limonene degradation IV (anaerobic) in Diaphorobacter nitroreducens
Subsystem of Diaphorobacter-nitroreducens (paromita98/RECONSTRUCTION-OF-GENOME-SCALE-METABOLIC-MODEL), a genome-scale metabolic model of Diaphorobacter nitroreducens. It holds 23 reactions and 10 genes.

1. 2,5-dioxopentanoate:NADP+ 5-oxidoreductase (rxn00196_c0), EC 1.2.1.26
   H2O + NADP + 2,5-Dioxopentanoate <=> 2 H+ + 2-Oxoglutarate + NADPH  (cytosol)
   Genes: NZ_CP016278_1_1146172_1147626 or NZ_CP016278_1_1242320_1243795 or NZ_CP016278_1_2094797_2096215 or NZ_CP016278_1_2209637_2208204 or NZ_CP016278_1_225541_226953 or NZ_CP016278_1_470305_468872 or NZ_CP016278_1_747386_745956

2. Acetaldehyde:NAD+ oxidoreductase (rxn00506_c0), EC 1.2.1.5
   H2O + NAD + Acetaldehyde => 2 H+ + NADH + Acetate  (cytosol)
   Genes: NZ_CP016278_1_1146172_1147626 or NZ_CP016278_1_1242269_1243768 or NZ_CP016278_1_2094797_2096215 or NZ_CP016278_1_2209637_2208204 or NZ_CP016278_1_225541_226953 or NZ_CP016278_1_747386_745956

3. 3-aminopropanal:NAD+ oxidoreductase (rxn00653_c0), EC 1.2.1.5
   2 H+ + NADH + beta-Alanine <=> H2O + NAD + 3-Aminopropanal  (cytosol)
   Genes: NZ_CP016278_1_1146172_1147626 or NZ_CP016278_1_1242269_1243768 or NZ_CP016278_1_2094797_2096215 or NZ_CP016278_1_2209637_2208204 or NZ_CP016278_1_225541_226953 or NZ_CP016278_1_747398_745956

4. D-Glyceraldehyde:NAD+ oxidoreductase (rxn01286_c0), EC 1.2.1.3, 1.1.1.70
   H2O + NAD + D-Glyceraldehyde => 2 H+ + NADH + Glycerate  (cytosol)
   Genes: NZ_CP016278_1_1146172_1147626 or NZ_CP016278_1_1242320_1243795 or NZ_CP016278_1_2094797_2096215 or NZ_CP016278_1_2209637_2208204 or NZ_CP016278_1_225541_226953 or NZ_CP016278_1_747398_745956

5. 4-Aminobutyraldehyde:NAD+ oxidoreductase (rxn01459_c0), EC 1.2.1.3, 1.1.1.70
   H2O + NADP + 4-Aminobutanal => 2 H+ + NADPH + GABA  (cytosol)
   Genes: NZ_CP016278_1_1146172_1147626 or NZ_CP016278_1_1242320_1243795 or NZ_CP016278_1_2094797_2096215 or NZ_CP016278_1_2209637_2208204 or NZ_CP016278_1_225541_226953 or NZ_CP016278_1_747398_745956

6. 4-aminobutanal:NAD+ 1-oxidoreductase (rxn01851_c0), EC 1.2.1.3, 1.1.1.70
   H2O + NAD + 4-Aminobutanal => 2 H+ + NADH + GABA  (cytosol)
   Genes: NZ_CP016278_1_1146172_1147626 or NZ_CP016278_1_1242320_1243795 or NZ_CP016278_1_2094797_2096215 or NZ_CP016278_1_2209637_2208204 or NZ_CP016278_1_225541_226953 or NZ_CP016278_1_747398_745956

7. Indole-3-acetaldehyde:NAD+ oxidoreductase (rxn01937_c0), EC 1.2.1.3, 1.1.1.70
   H2O + NAD + Indoleacetaldehyde <=> 2 H+ + NADH + Indoleacetate  (cytosol)
   Genes: NZ_CP016278_1_1146172_1147626 or NZ_CP016278_1_1242320_1243795 or NZ_CP016278_1_2094797_2096215 or NZ_CP016278_1_2209637_2208204 or NZ_CP016278_1_225541_226953 or NZ_CP016278_1_747398_745956

8. 2-Propyn-1-al:NAD+ oxidoreductase (rxn02106_c0), EC 1.2.1.3, 1.1.1.70
   H2O + NAD + 2-Propyn-1-al <=> 2 H+ + NADH + Propynoate  (cytosol)
   Genes: NZ_CP016278_1_1146172_1147626 or NZ_CP016278_1_1242320_1243795 or NZ_CP016278_1_2094797_2096215 or NZ_CP016278_1_2209637_2208204 or NZ_CP016278_1_225541_226953 or NZ_CP016278_1_747398_745956

9. D-Glucuronolactone:NAD+ oxidoreductase (rxn02122_c0), EC 1.2.1.3, 1.1.1.70
   2 H2O + NAD + Glucurone => 3 H+ + NADH + D-Glucarate  (cytosol)
   Genes: NZ_CP016278_1_1146172_1147626 or NZ_CP016278_1_1242320_1243795 or NZ_CP016278_1_2094797_2096215 or NZ_CP016278_1_2209637_2208204 or NZ_CP016278_1_225541_226953 or NZ_CP016278_1_747398_745956

10. 4-Trimethylammoniobutanal:NAD+ 1-oxidoreductase (rxn02350_c0), EC 1.2.1.47
   H2O + NAD + 4-Trimethylammoniobutanal <=> 2 H+ + NADH + gamma-butyrobetaine  (cytosol)
   Genes: NZ_CP016278_1_1146172_1147626 or NZ_CP016278_1_1242320_1243795 or NZ_CP016278_1_2094770_2096209 or NZ_CP016278_1_2209637_2208204 or NZ_CP016278_1_225541_226953 or NZ_CP016278_1_747386_745956

11. 3,4-Dihydroxyphenylacetaldehyde:NAD+ oxidoreductase (rxn02364_c0), EC 1.2.1.5
   H2O + NAD + Protocatechuatealdehyde <=> 2 H+ + NADH + Homoprotocatechuate  (cytosol)
   Genes: NZ_CP016278_1_1146172_1147626 or NZ_CP016278_1_1242269_1243768 or NZ_CP016278_1_2094797_2096215 or NZ_CP016278_1_2209637_2208204 or NZ_CP016278_1_225541_226953 or NZ_CP016278_1_470305_468872 or NZ_CP016278_1_747398_745956

12. (S)-Methylmalonate semialdehyde:NAD+ oxidoreductase (rxn02729_c0), EC 1.2.1.3, 1.1.1.70
   H2O + NAD + 3-Oxo-2-methylpropanoate <=> 2 H+ + NADH + Methylmalonate  (cytosol)
   Genes: NZ_CP016278_1_1146172_1147626 or NZ_CP016278_1_1242320_1243795 or NZ_CP016278_1_2094797_2096215 or NZ_CP016278_1_2209637_2208204 or NZ_CP016278_1_225541_226953 or NZ_CP016278_1_747398_745956

13. Imidazole acetaldehyde:NAD+ oxidoreductase (rxn02853_c0), EC 1.2.1.3, 1.1.1.70
   H2O + NAD + Imidazole acetaldehyde <=> 2 H+ + NADH + 4-Imidazoleacetate  (cytosol)
   Genes: NZ_CP016278_1_1146172_1147626 or NZ_CP016278_1_1242320_1243795 or NZ_CP016278_1_2094797_2096215 or NZ_CP016278_1_2209637_2208204 or NZ_CP016278_1_225541_226953 or NZ_CP016278_1_747398_745956

14. 3alpha,7alpha-Dihydroxy-5beta-cholestan-26-al:NAD+ oxidoreductase (rxn03106_c0), EC 1.2.1.3, 1.1.1.70
   H2O + NAD + 3alpha,7alpha-Dihydroxy-5beta-cholestan-26-al <=> 2 H+ + NADH + 3alpha,7alpha-Dihydroxy-5beta-cholestanate  (cytosol)
   Genes: NZ_CP016278_1_1146172_1147626 or NZ_CP016278_1_1242320_1243795 or NZ_CP016278_1_2094797_2096215 or NZ_CP016278_1_2209637_2208204 or NZ_CP016278_1_225541_226953 or NZ_CP016278_1_747398_745956

15. 3,4-Dihydroxymandelaldehyde:NAD+ oxidoreductase (rxn03335_c0), EC 1.2.1.5
   H2O + NAD + 3,4-Dihydroxymandelaldehyde <=> 2 H+ + NADH + Dihydroxymandelic acid  (cytosol)
   Genes: NZ_CP016278_1_1146172_1147626 or NZ_CP016278_1_1242269_1243768 or NZ_CP016278_1_2094797_2096215 or NZ_CP016278_1_2209637_2208204 or NZ_CP016278_1_225541_226953 or NZ_CP016278_1_747386_745956

16. 3-Methoxy-4-hydroxyphenylglycolaldehyde:NAD+ oxidoreductase (rxn03343_c0), EC 1.2.1.5
   H2O + NAD + 3-Methoxy-4-hydroxyphenylglycolaldehyde <=> 2 H+ + NADH + Vanillylmandelic acid  (cytosol)
   Genes: NZ_CP016278_1_1146172_1147626 or NZ_CP016278_1_1242269_1243768 or NZ_CP016278_1_2094797_2096215 or NZ_CP016278_1_2209637_2208204 or NZ_CP016278_1_225541_226953 or NZ_CP016278_1_747386_745956

17. 5-Hydroxyindoleacetaldehyde:NAD+ oxidoreductase (rxn03354_c0), EC 1.2.1.3, 1.1.1.70
   H2O + NAD + 5-Hydroxyindoleacetaldehyde <=> 2 H+ + NADH + 5-Hydroxyindoleacetate  (cytosol)
   Genes: NZ_CP016278_1_1146172_1147626 or NZ_CP016278_1_1242320_1243795 or NZ_CP016278_1_2094797_2096215 or NZ_CP016278_1_2209637_2208204 or NZ_CP016278_1_225541_226953 or NZ_CP016278_1_747398_745956

18. N4-Acetylaminobutanal:NAD+ oxidoreductase (rxn03423_c0), EC 1.2.1.3, 1.1.1.70
   H2O + NAD + N4-Acetylaminobutanal <=> 2 H+ + NADH + 4-Acetamidobutanoate  (cytosol)
   Genes: NZ_CP016278_1_1146172_1147626 or NZ_CP016278_1_1242320_1243795 or NZ_CP016278_1_2094797_2096215 or NZ_CP016278_1_2209637_2208204 or NZ_CP016278_1_225541_226953 or NZ_CP016278_1_747398_745956

19. Chloroacetaldehyde:NAD+ oxidoreductase (rxn03598_c0), EC 1.2.1.3, 1.1.1.70
   H2O + NAD + 2-Chloroethanal <=> 2 H+ + NADH + Chloroacetic acid  (cytosol)
   Genes: NZ_CP016278_1_1146172_1147626 or NZ_CP016278_1_1242320_1243795 or NZ_CP016278_1_2094797_2096215 or NZ_CP016278_1_2209637_2208204 or NZ_CP016278_1_225541_226953 or NZ_CP016278_1_747398_745956

20. Aldehyde:NAD+ oxidoreductase (rxn04234_c0), EC 1.2.1.3, 1.1.1.70
   H2O + NAD + Perillaldehyde <=> 2 H+ + NADH + Perillic acid  (cytosol)
   Genes: NZ_CP016278_1_1146172_1147626 or NZ_CP016278_1_1242320_1243795 or NZ_CP016278_1_2094797_2096215 or NZ_CP016278_1_2209637_2208204 or NZ_CP016278_1_225541_226953 or NZ_CP016278_1_747398_745956

21. 1-octanal dehydrogenase (NAD+) (rxn09975_c0), EC 1.2.1.3, 1.1.1.70
   H2O + NAD + octanal <=> 2 H+ + NADH + octanoate  (cytosol)
   Genes: NZ_CP016278_1_1146172_1147626 or NZ_CP016278_1_1242320_1243795 or NZ_CP016278_1_2094797_2096215 or NZ_CP016278_1_2209637_2208204 or NZ_CP016278_1_225541_226953 or NZ_CP016278_1_747398_745956

22. fatty aldehyde dehydrogenase (rxn19124_c0), EC 1.2.1.3, 1.1.1.70
   H2O + NAD + 1-Octanal <=> 2 H+ + NADH + octanoate  (cytosol)
   Genes: NZ_CP016278_1_1146172_1147626 or NZ_CP016278_1_1242320_1243795 or NZ_CP016278_1_2094797_2096215 or NZ_CP016278_1_2209637_2208204 or NZ_CP016278_1_225541_226953 or NZ_CP016278_1_747398_745956

23. 3-Butyn-1-al:NAD+ oxidoreductase (rxn33160_c0), EC 1.2.1.3, 1.1.1.70
   H2O + NAD + 3-Butyn-1-al <=> 2 H+ + NADH + 3-Butynoate  (cytosol)
   Genes: NZ_CP016278_1_1146172_1147626 or NZ_CP016278_1_1242320_1243795 or NZ_CP016278_1_2094797_2096215 or NZ_CP016278_1_2209637_2208204 or NZ_CP016278_1_225541_226953 or NZ_CP016278_1_747398_745956

Genes: NZ_CP016278_1_1146172_1147626, NZ_CP016278_1_1242320_1243795, NZ_CP016278_1_2094797_2096215, NZ_CP016278_1_2209637_2208204, NZ_CP016278_1_225541_226953, NZ_CP016278_1_470305_468872, NZ_CP016278_1_747386_745956, NZ_CP016278_1_1242269_1243768, NZ_CP016278_1_747398_745956, NZ_CP016278_1_2094770_2096209